One subsystem of SRR9222249.asm1 (Gibbons-Lab/2021_microbiome_course_data), a genome-scale metabolic model of an organism or community that the file does not name: 18 reactions and 11 genes.
The model file names no subsystems; reactions are grouped by the subsystem or pathway that their identifiers have in BiGG, VMH, KEGG or MetaCyc, so a group may be only a fragment of its pathway.

- S 3 hydroxy 6Z dodedecenyl CoA <-> Trans cis dodedec 2 6 dienoyl CoA + H2O in the cytosol. 3 hydroxyacyl CoA dehydratase  3 hydroxy  6Z  dodedecenyl CoA, encoded by k141_98_213.
- H2O + Linoleic coenzyme A -> CoA + H+ + Linoleic acid (all cis C18:2) n-6 in the cytosol. Linoleoyl-CoA hydrolase (18:2(9Z,12Z)) (EC 3.1.2.2), no gene assigned.
- ATP + CoA + Tetradecenoate (n-C14:1) -> AMP + Diphosphate + Tetradecenoyl-CoA (n-C14:1CoA) in the cytosol. Fatty acid  CoA ligase  tetradecenoate (EC 6.2.1.3), encoded by k141_36_141 or k141_51_106 or k141_63_208 or k141_67_27 or k141_67_71.
- ATP + CoA + Hexanoate (n-C6:0) -> AMP + Hexanoyl-CoA (n-C6:0CoA) + Diphosphate in the cytosol. Fatty acid  CoA ligase  hexanoate, encoded by k141_63_208.
- ATP + 8 CoA + 6 FAD + 7 H2O + Hexadecenoate (n-C16:1) + 7 NAD+ -> 8 Acetyl-CoA + AMP + 6 FADH2 + 7 H+ + 7 NADH + Diphosphate in the cytosol. FAO11, no gene assigned.
- Dodecanoate (n-C12:0) + 3 H+ + Malonyl CoA + 2 NADPH -> CO2 + CoA + H2O + 2 NADP+ + Tetradecanoate (n-C14:0) in the cytosol. Fatty acid synthase  n C140 (EC 2.3.1.85), encoded by k141_58_270.
- ATP + 7 CoA + 6 FAD + 6 H2O + 6 NAD+ + Tetradecanoate (n-C14:0) -> 7 Acetyl-CoA + AMP + 6 FADH2 + 6 H+ + 6 NADH + Diphosphate in the cytosol. Fatty acid oxidation (tetradecanoate), no gene assigned.
- S 3 hydroxy 6Z dodedecenyl CoA + NAD+ -> 3 oxo 6Z dodedecenyl CoA + H+ + NADH in the cytosol. 3 hydroxyacyl CoA dehydrogenase  3 oxo  6Z  dodedecenyl CoA, no gene assigned.
- 3 oxo 6Z dodedecenyl CoA + CoA -> Acetyl-CoA + 4 cis decenoyl CoA in the cytosol. Acetyl CoA C acyltransferase  4 cis decenoyl CoA, no gene assigned.
- 4 cis decenoyl CoA + FAD + 2 H+ <-> 2 trans 4 cis decadienoyl CoA + FADH2 in the cytosol. Acyl CoA dehydrogenase  4 cis decenoyl CoA, no gene assigned.
- 2 trans 4 cis decadienoyl CoA + H+ + NADPH -> Trans-Dec-2-enoyl-CoA + NADP+ in the cytosol. 2 4 dienoyl CoA reductase, encoded by k141_98_334.
- ATP + CoA + Dodecanoate (n-C12:0) -> AMP + Dodecanoyl-CoA (n-C12:0CoA) + Diphosphate in the cytosol. Long-Chain-Fatty-Acid Coenzyme A Ligase, encoded by k141_36_141 or k141_51_106 or k141_63_208 or k141_67_27 or k141_67_71.
- H2O + Vaccenyl coenzyme A -> CoA + H+ + Vaccenic acid in the cytosol. Palmitoyl Coenzyme A Hydrolase, no gene assigned.
- H+ + Malonyl CoA -> Acetyl-CoA + CO2 in the cytosol. Malonyl-CoA Decarboxylase cytoplasmic (EC 4.1.1.9), encoded by k141_20_86 and k141_73_100 and k141_73_99.
- H2O + Pentanoyl-CoA -> CoA + H+ + Pentanoate in the cytosol. Fatty acid CoA thioesterase  pentanoate, no gene assigned.
- ATP + CoA + Pentanoate -> AMP + Diphosphate + Pentanoyl-CoA in the cytosol. Fatty acid  CoA ligase  pentanoate, encoded by k141_63_208.
- H2O + Heptanoyl-COA -> CoA + H+ + Heptanoate in the cytosol. Fatty acid CoA thioesterase  heptanoate, no gene assigned.
- ATP + CoA + Heptanoate -> AMP + Heptanoyl-COA + Diphosphate in the cytosol. Acyl-CoA synthetase (7:0), encoded by k141_51_106 or k141_63_208.

Genes: k141_98_334, k141_98_213, k141_36_141, k141_51_106, k141_63_208, k141_67_27, k141_67_71, k141_58_270, k141_20_86, k141_73_100, k141_73_99

Subsystem: Fatty Acid Metabolism